# Cardiolipin Biosynthesis CL(10:0(3-OH)/10:0/10:0(3-OH)/10:0) (SMP0668992)

Organism: Escherichia coli (strain ATCC 8739 / DSM 1576 / Crooks)
Category: Metabolite Pathway / Metabolic
Propagated by homology from SMP0641342

## Summary
Phospholipids are membrane components in E. coli. The major phospholipids of E. coli are phosphatidylethanolamine, phosphatidylglycerol, and cardiolipin. All phospholipids contain sn-glycerol-3-phosphate esterified with fatty acids at the sn-1 and sn-2 positions. The reaction starts from a glycerone phosphate (dihydroxyacetone phosphate) produced in glycolysis. The glycerone phosphate is transformed into an sn-glycerol 3-phosphate (glycerol 3 phosphate) by NADPH-driven glycerol-3-phosphate dehydrogenase. sn-Glycerol 3-phosphate is transformed to a 1-acyl-sn-glycerol 3-phosphate (lysophosphatidic acid). This can be achieved by an sn-glycerol-3-phosphate acyltransferase that interacts either with a long-chain acyl-CoA or with an acyl-[acp]. The 1-acyl-sn-glycerol 3-phosphate is transformed into a 1,2-diacyl-sn-glycerol 3-phosphate (phosphatidic acid) through a 1-acylglycerol-3-phosphate O-acyltransferase. This compound is then converted into a CPD-diacylglycerol through a CTP phosphatidate cytididyltransferase. CPD-diacylglycerol can be transformed either into an L-1-phosphatidylserine or an L-1-phosphatidylglycerol-phosphate through a phosphatidylserine synthase or a phosphatidylglycerophosphate synthase, respectively. The L-1-phosphatidylserine transforms into L-1-phosphatidylethanolamine through a phosphatidylserine decarboxylase. On the other hand, L-1-phosphatidylglycerol-phosphate gets transformed into an L-1-phosphatidyl-glycerol through a phosphatidylglycerophosphatase. These 2 products combine to produce a cardiolipin and an ethanolamine. The L-1 phosphatidyl-glycerol can also interact with cardiolipin synthase resulting in a glycerol and a cardiolipin.

## References
PMID 8041620, PMID 9278503, PMID 16738553, PMID 10074094, PMID 6251087, PMID 6997313, PMID 1557036, PMID 2995358, PMID 2002065, PMID 9205837, PMID 3042771, PMID 7610040, PMID 2846511, PMID 8940025, PMID 9097039, PMID 2846510, PMID 8905232